# Carbon metabolism - Alteromonas sp. 76-1
KEGG pathway alte01200
Organism: Alteromonas sp. 76-1 (Prokaryotes > Bacteria > other Gammaproteobacteria > Alteromonas)
The steps and any description are KEGG's general ones. This genome's genes are matched to them by orthology.
Only part of this genome's gene assignments is listed here.
Class: Pathway map

Citrate cycle, first carbon oxidation, oxaloacetate => 2-oxoglutarate (module M00010, complete in this genome)
1. Oxaloacetate + Acetyl-CoA <=> Citrate. Citrate + CoA <=> Acetyl-CoA + H2O + Oxaloacetate (R00351, EC 2.3.3.1). Catalysed by citrate synthase: ALT761_02155.
2. Citrate => Isocitrate. Citrate <=> cis-Aconitate + H2O (R01325, EC 4.2.1.3). Catalysed by aconitate hydratase 2 / 2-methylisocitrate dehydratase: ALT761_00705. Then: Isocitrate <=> cis-Aconitate + H2O (R01900, EC 4.2.1.3). Catalysed by aconitate hydratase 2 / 2-methylisocitrate dehydratase: ALT761_00705. Alternatively: Citrate <=> Isocitrate (R01324, EC 4.2.1.3). Catalysed by aconitate hydratase 2 / 2-methylisocitrate dehydratase: ALT761_00705.
3. Isocitrate => 2-Oxoglutarate. Isocitrate + NADP+ <=> Oxalosuccinate + NADPH + H+ (R01899, EC 1.1.1.42). Catalysed by isocitrate dehydrogenase: ALT761_01711. Then: Oxalosuccinate <=> 2-Oxoglutarate + CO2 (R00268, EC 1.1.1.42). Catalysed by isocitrate dehydrogenase: ALT761_01711. Alternatively: Isocitrate + NADP+ <=> 2-Oxoglutarate + CO2 + NADPH + H+ (R00267, EC 1.1.1.42). Catalysed by isocitrate dehydrogenase: ALT761_01711.

Entner-Doudoroff pathway, glucose-6P => glyceraldehyde-3P + pyruvate (module M00008, complete in this genome)
1. beta-D-Glucose 6-phosphate => D-Glucono-1,5-lactone 6-phosphate. Reaction R02736.
2. D-Glucono-1,5-lactone 6-phosphate => 6-Phospho-D-gluconate. Reaction R02035.
3. 6-Phospho-D-gluconate => 2-Dehydro-3-deoxy-6-phospho-D-gluconate. 6-Phospho-D-gluconate <=> 2-Dehydro-3-deoxy-6-phospho-D-gluconate + H2O (R02036, EC 4.2.1.12). Catalysed by phosphogluconate dehydratase: ALT761_02494.
4. 2-Dehydro-3-deoxy-6-phospho-D-gluconate <=> D-Glyceraldehyde 3-phosphate + Pyruvate (R05605, EC 4.1.2.14). Catalysed by 2-dehydro-3-deoxyphosphogluconate aldolase / (4S)-4-hydroxy-2-oxoglutarate aldolase: ALT761_03433.

Phosphate acetyltransferase-acetate kinase pathway, acetyl-CoA => acetate (module M00579, complete in this genome)
1. Acetyl-CoA <=> Acetyl phosphate. Acetyl-CoA + Orthophosphate <=> CoA + Acetyl phosphate (R00230, EC 2.3.1.8). Catalysed by phosphate acetyltransferase: ALT761_01429.
2. Acetyl phosphate <=> Acetate. ATP + Acetate <=> ADP + Acetyl phosphate (R00315, EC 2.7.2.1). Catalysed by acetate kinase: ALT761_01428.

Semi-phosphorylative Entner-Doudoroff pathway, gluconate => glycerate-3P (module M00308, partly present)
1. D-Gluconic acid => 2-Dehydro-3-deoxy-D-gluconate. Reaction R01538.
2. 2-Dehydro-3-deoxy-D-gluconate => 2-Dehydro-3-deoxy-6-phospho-D-gluconate. ATP + 2-Dehydro-3-deoxy-D-gluconate <=> ADP + 2-Dehydro-3-deoxy-6-phospho-D-gluconate (R01541, EC 2.7.1.45). Catalysed by 2-dehydro-3-deoxygluconokinase: ALT761_03434.
3. 2-Dehydro-3-deoxy-6-phospho-D-gluconate <=> D-Glyceraldehyde 3-phosphate + Pyruvate. Reaction R05605 (ALT761_03433), as in step 4 of module M00008.
4. D-Glyceraldehyde 3-phosphate <=> 3-Phospho-D-glyceroyl phosphate. D-Glyceraldehyde 3-phosphate + Orthophosphate + NAD+ <=> 3-Phospho-D-glyceroyl phosphate + NADH + H+ (R01061, EC 1.2.1.12). Catalysed by glyceraldehyde 3-phosphate dehydrogenase (phosphorylating): ALT761_02483, ALT761_02490.
5. 3-Phospho-D-glyceroyl phosphate <=> 3-Phospho-D-glycerate. Reaction R01512.

Pentose phosphate pathway, oxidative phase, glucose-6P => ribulose-5P (module M00006, partly present)
1. beta-D-Glucose 6-phosphate => D-Glucono-1,5-lactone 6-phosphate. Reaction R02736 or R10907.
2. D-Glucono-1,5-lactone 6-phosphate => 6-Phospho-D-gluconate. Reaction R02035.
3. 6-Phospho-D-gluconate => D-Ribulose 5-phosphate. 6-Phospho-D-gluconate + NADP+ <=> D-Ribulose 5-phosphate + CO2 + NADPH + H+ (R01528, EC 1.1.1.44). Catalysed by 6-phosphogluconate dehydrogenase: ALT761_02486. Alternatively: 6-Phospho-D-gluconate + NAD+ <=> D-Ribulose 5-phosphate + CO2 + NADH + H+ (R10221, EC 1.1.1.343). Catalysed by 6-phosphogluconate dehydrogenase: ALT761_02486.

Further reactions
* Succinate <=> Fumarate. Quinone + Succinate <=> Hydroquinone + Fumarate (R02164, EC 1.3.5.1). Catalysed by succinate dehydrogenase flavoprotein subunit: ALT761_02152; succinate dehydrogenase iron-sulfur subunit: ALT761_02151.
* Fumarate <=> (S)-Malate. (S)-Malate <=> Fumarate + H2O (R01082, EC 4.2.1.2). Catalysed by fumarate hydratase, class II: ALT761_03292.
* D-Ribose 5-phosphate <=> D-Ribulose 5-phosphate (R01056, EC 5.3.1.6). Catalysed by ribose 5-phosphate isomerase A: ALT761_03134.
* 3-Phospho-D-glycerate <=> 2-Phospho-D-glycerate. 2-Phospho-D-glycerate <=> 3-Phospho-D-glycerate (R01518, EC 5.4.2.11). Catalysed by 2,3-bisphosphoglycerate-dependent phosphoglycerate mutase: ALT761_00361.
* Hydrogen peroxide => Oxygen. 2 Hydrogen peroxide <=> Oxygen + 2 H2O (R00009, EC 1.11.1.6). Catalysed by catalase: ALT761_03577.
* Glycine => Ammonia. Glycine + Tetrahydrofolate + NAD+ <=> 5,10-Methylenetetrahydrofolate + Ammonia + CO2 + NADH + H+ (R01221, EC 1.4.1.27). Catalysed by dihydrolipoyl dehydrogenase: ALT761_03147.
* 3-Oxopropanoate => Acetyl-CoA. 3-Oxopropanoate + CoA + NAD+ <=> Acetyl-CoA + CO2 + NADH + H+ (R00705, EC 1.2.1.18, 1.2.1.27). Catalysed by malonate-semialdehyde dehydrogenase (acetylating) / methylmalonate-semialdehyde dehydrogenase: ALT761_00128.
* 3-Oxopropanoate => Acetyl-CoA. 3-Oxopropanoate + CoA + NADP+ <=> Acetyl-CoA + CO2 + NADPH + H+ (R00706, EC 1.2.1.18). Catalysed by malonate-semialdehyde dehydrogenase (acetylating) / methylmalonate-semialdehyde dehydrogenase: ALT761_00128.
* Dihydrolipoylprotein => Lipoylprotein. Dihydrolipoylprotein + NAD+ <=> Lipoylprotein + NADH + H+ (R03815, EC 1.8.1.4). Catalysed by dihydrolipoyl dehydrogenase: ALT761_03147.
* D-Ribose 5-phosphate <=> 5-Phospho-alpha-D-ribose 1-diphosphate. ATP + D-Ribose 5-phosphate <=> AMP + 5-Phospho-alpha-D-ribose 1-diphosphate (R01049, EC 2.7.6.1). Catalysed by ribose-phosphate pyrophosphokinase: ALT761_01453.
* 2-Methylcitrate => 2-Methyl-trans-aconitate. 2-Methylcitrate <=> 2-Methyl-trans-aconitate + H2O (R11263, EC 4.2.1.117). Catalysed by 2-methylcitrate dehydratase (2-methyl-trans-aconitate forming): ALT761_03261.
* (Z)-But-2-ene-1,2,3-tricarboxylate <=> (2S,3R)-3-Hydroxybutane-1,2,3-tricarboxylate. (2S,3R)-3-Hydroxybutane-1,2,3-tricarboxylate <=> (Z)-But-2-ene-1,2,3-tricarboxylate + H2O (R04425, EC 4.2.1.99). Catalysed by aconitate hydratase 2 / 2-methylisocitrate dehydratase: ALT761_00705.
* Pyruvate => Acetyl-CoA. Pyruvate + CoA + NAD+ <=> Acetyl-CoA + CO2 + NADH + H+ (R00209, EC 1.2.1.104). Catalysed by dihydrolipoyl dehydrogenase: ALT761_03147; pyruvate dehydrogenase E2 component (dihydrolipoyllysine-residue acetyltransferase): ALT761_03148.
* 2-Oxoglutarate => Succinyl-CoA. 2-Oxoglutarate + CoA + NAD+ <=> Succinyl-CoA + CO2 + NADH + H+ (R08549, EC 1.2.1.105). Catalysed by dihydrolipoyl dehydrogenase: ALT761_03147.
* D-Gluconic acid => 6-Phospho-D-gluconate. ATP + D-Gluconic acid <=> ADP + 6-Phospho-D-gluconate (R01737, EC 2.7.1.12). Catalysed by gluconokinase: ALT761_01802.
* Formaldehyde => Formate. S-Formylglutathione + H2O <=> Formate + Glutathione (R00527, EC 3.1.2.12). Catalysed by S-formylglutathione hydrolase: ALT761_03486.

Modules complete in this genome
* Citrate cycle, first carbon oxidation, oxaloacetate => 2-oxoglutarate (M00010)
* Citrate cycle, second carbon oxidation, 2-oxoglutarate => oxaloacetate (M00011)
* Glyoxylate cycle (M00012)
* Glycolysis, core module involving three-carbon compounds (M00002)
* PRPP biosynthesis, ribose-5P => PRPP (M00005)
* Glycolysis (Embden-Meyerhof pathway), glucose => pyruvate (M00001)
* Pentose phosphate pathway, non-oxidative phase, fructose-6P => ribose-5P (M00007)
* Entner-Doudoroff pathway, glucose-6P => glyceraldehyde-3P + pyruvate (M00008)
* Phosphate acetyltransferase-acetate kinase pathway, acetyl-CoA => acetate (M00579)
* Methylcitrate cycle (M00982)
